One subsystem of filtered-Reactions.tbl (DriesClose/Validation-PaRMMoSaHN), a genome-scale metabolic model of an organism or community that the file does not name: 3 reactions and 2 genes.

1. Fe2+:NAD+ oxidoreductase, EC 1.16.1.7
   NADH + 2 fe3 → H+ + NAD + 2 Fe2+  (cytosol)

2. Superoxide:superoxide oxidoreductase, EC 1.15.1.1
   2 H+ + 2 O2- → O2 + H2O2  (cytosol)
   Genes: MAHDIM_02670

3. L-methionine:2-oxo-acid aminotransferase, EC 2.6.1.88
   L-Methionine + 2-Oxo acid ⇌ H+ + 4-methylthio 2-oxobutyrate + L-Amino acid  (cytosol)
   Genes: MAHDIM_00625

Subsystem: ethylene biosynthesis III (microbes)